halo_metacycmodel_60 (Halo-GEM): L-isoleucine biosynthesis II
Organism: an organism that the file does not name
5 reactions and 7 genes.

1. 2,3-dihydroxy-3-methylvalerate hydro-lyase;(R)-2,3-dihydroxy-3-methylpentanoate dehydratase;dihydroxy-acid dehydratase (DIHYDROXYMETVALDEHYDRAT-RXN), EC 4.2.1.9
   (R)-2,3-dihydroxy-3-methylpentanoate -> (S)-3-methyl-2-oxopentanoate + H2O  (system)
   Genes: g0624 or g0750

2. branched-chain-amino-acid aminotransferase;isoleucine transaminase;L-isoleucine:2-oxoglutarate aminotransferase (BRANCHED-CHAINAMINOTRANSFERILEU-RXN), EC 2.6.1.42
   2-oxoglutarate + L-isoleucine <-> (S)-3-methyl-2-oxopentanoate + L-glutamate  (system)
   Genes: g2635

3. (S)-2-aceto-2-hydroxybutanoate synthase;acetohydroxybutanoate synthase;pyruvate:2-oxobutanoate acetaldehydetransferase (decarboxylating) (ACETOOHBUTSYN-RXN), EC 2.2.1.6
   2-oxobutanoate + H+ + pyruvate -> (S)-2-aceto-2-hydroxybutanoate + CO2  (system)
   Genes: g1283 or g1284 or g1379

4. (R)-2-methylmalate hydro-lyase (2-methylmaleate-forming) (R-2-METHYLMALATE-DEHYDRATASE-RXN), EC 4.2.1.35
   (R)-citramalate <-> citraconate + H2O  (system)
   Genes: g3630

5. beta-methyl-D-malate hydro-lyase (2-methylmaleate-forming) (RXN-7744)
   citraconate + H2O -> (2R,3S)-3-methylmalate  (system)
   Genes: g3630

Genes: g0624, g0750, g2635, g1283, g1284, g1379, g3630